Glutathione metabolism in Zymomonas mobilis
Subsystem of Zymomonas mobilis ZM4 (cnapy-org/CNApy-projects), a genome-scale metabolic model of Zymomonas mobilis. It holds 8 reactions and 11 genes.
The model file names no subsystems; reactions are grouped by the subsystem or pathway that their identifiers have in BiGG, VMH, KEGG or MetaCyc, so a group may be only a fragment of its pathway.

reaction | equation | compartment | EC | gene rule | PMID
isocitrate dehydrogenase | NADP+; NADP; Nicotinamide adenine dinucleotide phosphate; beta-Nicotinamide adenine dinucleotide phosphate; TPN; Triphosphopyridine nucleotide; beta-NADP+ + Isocitrate; Isocitric acid; 1-Hydroxytricarballylic acid; 1-Hydroxypropane-1,2,3-tricarboxylic acid <-> NADPH; TPNH; Reduced nicotinamide adenine dinucleotide phosphate + CO2; Carbon dioxide + 2-Oxoglutarate; Oxoglutaric acid; 2-Ketoglutaric acid; alpha-Ketoglutaric acid | cytoplasm | 1.1.1.42 | Q5NQ37 [ZMO0544] | -
glutathione-disulfide reductase | NADPH; TPNH; Reduced nicotinamide adenine dinucleotide phosphate + H+;Hydron + Glutathione disulfide; GSSG; Oxiglutatione; Oxidized glutathione -> NADP+; NADP; Nicotinamide adenine dinucleotide phosphate; beta-Nicotinamide adenine dinucleotide phosphate; TPN; Triphosphopyridine nucleotide; beta-NADP+ + 2 Glutathione; 5-L-Glutamyl-L-cysteinylglycine; N-(N-gamma-L-Glutamyl-L-cysteinyl)glycine; gamma-L-Glutamyl-L-cysteinyl-glycine; GSH; Reduced glutathione | cytoplasm | 1.8.1.7 | Q5NN75 [ZMO1211] | -
gamma-glutamyltranspeptidase or glutathione hydrolase | H2O;Water + Glutathione; 5-L-Glutamyl-L-cysteinylglycine; N-(N-gamma-L-Glutamyl-L-cysteinyl)glycine; gamma-L-Glutamyl-L-cysteinyl-glycine; GSH; Reduced glutathione -> L-Glutamate; L-Glutamic acid; L-Glutaminic acid; Glutamate + Cys-Gly; L-Cysteinylglycine | cytoplasm | 2.3.2.2, 3.4.19.13 | Q5NMP8 [ZMO1388] | -
aminopeptidase N or leucyl aminopeptidase | H2O;Water + Cys-Gly; L-Cysteinylglycine -> Glycine; Aminoacetic acid; Gly + L-Cysteine; L-2-Amino-3-mercaptopropionic acid | cytoplasm | 3.4.11.2, 3.4.11.1 | H2VFQ8 [ZMO1345] or Q5NLL0 [ZMO1776] or Q5NPD0 [ZMO0806] or Q5NMX7 [ZMO1309] | -
glutamate-cysteine ligase | ATP; Adenosine 5'-triphosphate + L-Glutamate; L-Glutamic acid; L-Glutaminic acid; Glutamate + L-Cysteine; L-2-Amino-3-mercaptopropionic acid -> ADP; Adenosine 5'-diphosphate + Orthophosphate; Phosphate; Phosphoric acid; Orthophosphoric acid + H+;Hydron + gamma-L-Glutamyl-L-cysteine; L-gamma-Glutamylcysteine; 5-L-Glutamyl-L-cysteine; gamma-Glutamylcysteine | cytoplasm | 6.3.2.2 | H2VFN4 [ZMO1556] | -
glutathione synthase | ATP; Adenosine 5'-triphosphate + Glycine; Aminoacetic acid; Gly + gamma-L-Glutamyl-L-cysteine; L-gamma-Glutamylcysteine; 5-L-Glutamyl-L-cysteine; gamma-Glutamylcysteine -> ADP; Adenosine 5'-diphosphate + Orthophosphate; Phosphate; Phosphoric acid; Orthophosphoric acid + Glutathione; 5-L-Glutamyl-L-cysteinylglycine; N-(N-gamma-L-Glutamyl-L-cysteinyl)glycine; gamma-L-Glutamyl-L-cysteinyl-glycine; GSH; Reduced glutathione + H+;Hydron | cytoplasm | 6.3.2.3 | Q5NL73 [ZMO1913] | -
glutathione S-transferase | Glutathione; 5-L-Glutamyl-L-cysteinylglycine; N-(N-gamma-L-Glutamyl-L-cysteinyl)glycine; gamma-L-Glutamyl-L-cysteinyl-glycine; GSH; Reduced glutathione + RX; Organic halide -> Halide; Hydrogen halide; HX; Halo acid + R-S-Glutathione | cytoplasm | 2.5.1.18 | Q5NP01 [ZMO0935] or H2VFR8 [ZMO1118] | -
aminopeptidase N or leucyl aminopeptidase | H2O;Water + Cys-Gly; L-Cysteinylglycine -> Glycine; Aminoacetic acid; Gly + L-Cysteine; L-2-Amino-3-mercaptopropionic acid | cytoplasm | 3.4.11.2, 3.4.11.1 | H2VFQ8 [ZMO1345] or Q5NLL0 [ZMO1776] or Q5NPD0 [ZMO0806] or Q5NMX7 [ZMO1309] | -

Genes: Q5NQ37, H2VFN4, H2VFQ8, Q5NLL0, Q5NPD0, Q5NMX7, Q5NL73, Q5NN75, Q5NMP8, Q5NP01, H2VFR8